minimal_trustworthy_baseline_v2_T0 (nk17111025-hub/ATCC23270-GEM): Cofactor and Prosthetic Group Biosynthesis
Organism: an organism or community that the file does not name
70 reactions.
The model file names no subsystems; reactions are grouped by the subsystem or pathway that their identifiers have in BiGG, VMH, KEGG or MetaCyc, so a group may be only a fragment of its pathway.

reaction | equation | compartment | EC | gene rule | PMID
Chorismate pyruvate lyase | Chorismate <-> Pyruvate + 4-Hydroxybenzoate | cytoplasm | 4.1.3.40 | - | -
sirohydrochlorin dehydrogenase (NAD) | NAD + Precorrin_2 <-> H+ + NADH + Sirohydrochlorin | cytoplasm | 1.3.1.76 | - | -
holo-[acyl-carrier protein] synthase | CoA + Apoprotein -> H+ + ACP + PAP | cytoplasm | 2.7.8.7 | - | -
dethiobiotin synthase | ATP + CO2 + 7,8-Diaminononanoate <-> 3 H+ + Orthophosphate + ADP + Dethiobiotin | cytoplasm | 6.3.3.3 | - | -
Biotin synthase | 2 S-Adenosyl-L-methionine + Dethiobiotin + R-SH -> H+ + 2 L-Methionine + Biotin + 2 5'-Deoxyadenosine + R | cytoplasm | - | - | -
Oxygen Independent coproporphyrinogen-III oxidase | 2 S-Adenosyl-L-methionine + Coproporphyrinogen_III <-> 2 CO2 + 2 L-Methionine + 2 5'-Deoxyadenosine + Protoporphyrinogen_IX | cytoplasm | 1.3.98.3, 1.3.99.22 | - | -
protoporphyrinogen oxidase (aerobic) | 3 O2 + Protoporphyrinogen_IX -> 3 H2O2 + Protoporphyrin_IX | cytoplasm | 1.3.3.4 | - | -
Ferrochelatase | Fe2 + Protoporphyrin_IX <-> 2 H+ + Protoheme | cytoplasm | 4.99.1.1 | - | -
dephospho-CoA kinase | ATP + Dephospho-CoA -> H+ + ADP + CoA | cytoplasm | 2.7.1.24 | - | -
erythrose-4-phosphate dehydrogenase | H2O + NAD + D-Erythrose_4-phosphate <-> 2 H+ + NADH + D-erythronate_4-phosphate | cytoplasm | 1.2.1.72 | - | -
Erythronate 4-phosphate (4per) dehydrogenase | NAD + D-erythronate_4-phosphate <-> H+ + NADH + 2-Oxo-3-hydroxy-4-phosphobutanoate | cytoplasm | 1.1.1.290 | - | -
O-Phospho-4-hydroxy-L-threonine:2-oxoglutarate aminotransferase | L-Glutamate + 2-Oxo-3-hydroxy-4-phosphobutanoate <-> 2-Oxoglutarate + O-Phospho-4-hydroxy-L-threonine | cytoplasm | 2.6.1.52 | - | -
GTP cyclohydrolase I | H2O + GTP -> H+ + Formate + Dihydroneopterin_triphosphate | cytoplasm | 3.5.4.16 | - | -
Dihydroneopterin triphosphate pyrophosphatase | H2O + Dihydroneopterin_triphosphate -> H+ + Pyrophosphate + Dihydroneopterin_phosphate | cytoplasm | 3.6.1.67 | - | -
Dihydroneopterin monophosphate dephosphorylase | H2O + Dihydroneopterin_phosphate -> Orthophosphate + Dihydroneopterin | cytoplasm | 3.6.1, 3.6.1.- | - | -
3,4-Dihydroxy-2-butanone-4-phosphate synthase | D-Ribulose_5-phosphate <-> H+ + Formate + 3,4-Dihydroxy-2-butanone_4-phosphate | cytoplasm | 4.1.99.12 | - | -
6-hydroxymethyl-dihydropterin pyrophosphokinase | ATP + 6-Hydroxymethyl_dihydropterin -> H+ + AMP + 7,8-Dihydropterin_pyrophosphate | cytoplasm | 2.7.6.3 | - | -
dihydropteroate synthase | 7,8-Dihydropterin_pyrophosphate + 4-Aminobenzoate <-> Pyrophosphate + Dihydropteroate | cytoplasm | 2.5.1.15 | - | -
dihydrofolate synthase | L-Glutamate + ATP + Dihydropteroate -> H+ + Orthophosphate + ADP + Dihydrofolate | cytoplasm | 6.3.2.12, 6.3.2.17 | - | -
dihydrofolate reductase | NADP + Tetrahydrofolate <-> H+ + NADPH + Dihydrofolate | cytoplasm | 1.5.1.3 | - | -
2-dehydropantoate 2-reductase | NADP + R-Pantoate <-> H+ + NADPH + 2-Dehydropantoate | cytoplasm | 1.1.1.169 | - | -
3-methyl-2-oxobutanoate hydroxymethyltransferase | H2O + 5,10-Methylenetetrahydrofolate + 3-Methyl-2-oxobutanoate <-> Tetrahydrofolate + 2-Dehydropantoate | cytoplasm | 2.1.2.11 | - | -
2-C-methyl-D-erythritol 4-phosphate cytidylyltransferase | H+ + CTP + 2-C-Methyl-D-erythritol_4-phosphate -> Pyrophosphate + 4-Cytidine_5'-diphospho-2-C-methyl-D-erythritol | cytoplasm | 2.7.7.60 | - | -
4-(cytidine 5-diphospho)-2-C-methyl-D-erythritol kinase | ATP + 4-Cytidine_5'-diphospho-2-C-methyl-D-erythritol <-> H+ + ADP + 2-Phospho-4-(cytidine_5'-diphospho)-2-C-methyl-D-erythritol | cytoplasm | 2.7.1.148 | - | -
2-C-methyl-D-erythritol 2,4-cyclodiphosphate synthase | 2-Phospho-4-(cytidine_5'-diphospho)-2-C-methyl-D-erythritol -> CMP + 2-C-Methyl-D-erythritol_2,4-cyclodiphosphate | cytoplasm | 4.6.1.12 | - | -
1-hydroxy-2-methyl-2-(E)-butenyl 4-diphosphate reductase (ipdp) | H+ + NADPH + 1-Hydroxy-2-methyl-2-butenyl_4-diphosphate -> H2O + NADP + Isopentenyl_diphosphate | cytoplasm | 1.17.1.2 | - | -
isopentenyl-diphosphate D-isomerase | Isopentenyl_diphosphate <-> Dimethylallyl_diphosphate | cytoplasm | 5.3.3.2 | - | -
dimethylallyltranstransferase | Dimethylallyl_diphosphate + Isopentenyl_diphosphate -> Pyrophosphate + Geranyl_diphosphate | cytoplasm | 2.5.1.1 | - | -
geranyltranstransferase | Isopentenyl_diphosphate + Geranyl_diphosphate -> Pyrophosphate + Farnesyl_diphosphate | cytoplasm | 2.5.1.10 | - | -
Undecaprenyl diphosphate synthase | H+ + 8 Isopentenyl_diphosphate + Farnesyl_diphosphate <-> 8 Pyrophosphate + di-trans,poly-cis-Undecaprenyl_diphosphate | cytoplasm | 2.5.1, 2.5.1.31, 2.5.1. | - | -
Octaprenyl pyrophosphate synthase | 5 Isopentenyl_diphosphate + Farnesyl_diphosphate -> 5 Pyrophosphate + all-trans-Octaprenyl_diphosphate | cytoplasm | 2.5.1.90 | - | -
1-hydroxy-2-methyl-2-(E)-butenyl 4-diphosphate reductase (dmpp) | H+ + NADPH + 1-Hydroxy-2-methyl-2-butenyl_4-diphosphate -> H2O + NADP + Dimethylallyl_diphosphate | cytoplasm | 1.17.1.2 | - | -
L-aspartate oxidase | L-Aspartate + O2 -> H+ + H2O2 + Iminoaspartate | cytoplasm | 1.4.3.16 | - | -
quinolinate synthase | Glycerone_phosphate + Iminoaspartate <-> Orthophosphate + 2 H2O + Pyridine-2,3-dicarboxylate | cytoplasm | 2.5.1.72 | - | -
nicotinate-nucleotide diphosphorylase (carboxylating) | 2 H+ + PRPP + Pyridine-2,3-dicarboxylate <-> CO2 + Pyrophosphate + Nicotinate_D-ribonucleotide | cytoplasm | 2.4.2.19 | - | -
L-aspartate oxidase | L-Aspartate + Fumarate -> H+ + Succinate + Iminoaspartate | cytoplasm | 1.5.99 | - | -
NAD synthase (nh3) | ATP + NH4 + Deamino-NAD -> H+ + NAD + Pyrophosphate + AMP | cytoplasm | 6.3.1.5, 6.3.5.1 | - | -
4-amino-4-deoxychorismate synthase | Chorismate + L-Glutamine -> L-Glutamate + 4-amino-4-deoxychorismate | cytoplasm | 2.6.1.85 | - | -
4-aminobenzoate synthase | 4-amino-4-deoxychorismate -> H+ + Pyruvate + 4-Aminobenzoate | cytoplasm | 4.1.3.38 | - | -
gamma-glutamylcysteine synthetase | L-Glutamate + ATP + L-Cysteine -> H+ + Orthophosphate + ADP + gamma-Glutamylcysteine | cytoplasm | 6.3.2.2 | - | -
glutathione synthetase | ATP + Glycine + gamma-Glutamylcysteine -> H+ + Orthophosphate + ADP + Glutathione | cytoplasm | 6.3.2.3 | - | -
Glutamyl-tRNA synthetase | L-Glutamate + ATP + tRNA_Glu -> H+ + Pyrophosphate + AMP + L-Glutamyl-tRNA_Glu | cytoplasm | 6.1.1, 6.1.1.17, 6.1.1.24 | - | -
glutamyl-tRNA reductase | H+ + NADPH + L-Glutamyl-tRNA_Glu -> NADP + tRNA_Glu + L-Glutamate_1-semialdehyde | cytoplasm | 1.2.1.70 | - | -
glutamate-1-semialdehyde aminotransferase | L-Glutamate_1-semialdehyde <-> 5-Aminolevulinate | cytoplasm | 5.4.3.8 | - | -
porphobilinogen synthase | 2 5-Aminolevulinate <-> H+ + 2 H2O + Porphobilinogen | cytoplasm | 4.2.1.24 | - | -
hydroxymethylbilane synthase | H2O + 4 Porphobilinogen <-> Hydroxymethylbilane + 4 NH4 | cytoplasm | 2.5.1.61, 4.3.1.8 | - | -
uroporphyrinogen-III synthase | Hydroxymethylbilane -> H2O + Uroporphyrinogen_III | cytoplasm | 4.2.1.75 | - | -
uroporphyrinogen decarboxylase (uroporphyrinogen III) | 4 H+ + Uroporphyrinogen_III -> 4 CO2 + Coproporphyrinogen_III | cytoplasm | 4.1.1.37 | - | -
aspartate 1-decarboxylase | H+ + L-Aspartate -> CO2 + beta-Alanine | cytoplasm | 4.1.1.11, 4.1.1.15 | - | -
pantothenate synthase | ATP + R-Pantoate + beta-Alanine <-> H+ + Pyrophosphate + AMP + Pantothenate | cytoplasm | 6.3.2.1 | - | -
pantothenate kinase | ATP + Pantothenate <-> H+ + ADP + D-4'-phosphopantothenate | cytoplasm | 2.7.1.33 | - | -
phosphopantothenate-cysteine ligase | CTP + L-Cysteine + D-4'-phosphopantothenate <-> H+ + Pyrophosphate + CMP + D-4'-Phosphopantothenoyl-L-cysteine | cytoplasm | 6.3.2.5 | - | -
phosphopantothenoylcysteine decarboxylase | H+ + D-4'-Phosphopantothenoyl-L-cysteine <-> CO2 + Pantetheine_4'-phosphate | cytoplasm | 4.1.1.36 | - | -
pyridoxine 5?-phosphate synthase | 3-Amino-2-oxopropyl_phosphate + 1-Deoxy-D-xylulose_5-phosphate <-> H+ + Orthophosphate + 2 H2O + Pyridoxine_phosphate | cytoplasm | - | - | -
NAD kinase | ATP + NAD -> H+ + ADP + NADP | cytoplasm | 2.7.1.23 | - | -
pyridoxamine kinase | ATP + Pyridoxamine <-> H+ + ADP + Pyridoxamine_phosphate | cytoplasm | 2.7.1.35 | - | -
pyridoxamine 5-phosphate oxidase | H2O + O2 + Pyridoxamine_phosphate <-> Pyridoxal_phosphate + NH4 + H2O2 | cytoplasm | 1.4.3.5 | - | -
GTP cyclohydrolase II (2dhpp) | 3 H2O + GTP -> H+ + Formate + Pyrophosphate + 2,5-Diamino-6-hydroxy-4-5'-phosphoribosylaminopyrimidine | cytoplasm | 3.5.4.25 | - | -
5-amino-6-(5-phosphoribosylamino)uracil reductase | NADP + 5-Amino-6-5'-phosphoribitylaminouracil <-> H+ + NADPH + 5-Amino-6-5'-phosphoribosylaminouracil | cytoplasm | 1.1.1.193 | - | -
FMN adenylyltransferase | H+ + ATP + FMN -> Pyrophosphate + FAD | cytoplasm | 2.7.7.2 | - | -
NADP phosphatase | H2O + NADP -> Orthophosphate + NAD | cytoplasm | 3.1.3.-, 3.1.3.1, 3.1.3.2 | - | -
hydroxymethylpyrimidine kinase (ATP) | ATP + 4-Amino-5-hydroxymethyl-2-methylpyrimidine <-> H+ + ADP + 4-Amino-2-methyl-5-phosphomethylpyrimidine | cytoplasm | 2.7.1.49 | - | -
phosphomethylpyrimidine kinase | ATP + 4-Amino-2-methyl-5-phosphomethylpyrimidine -> ADP + 2-Methyl-4-amino-5-hydroxymethylpyrimidine_diphosphate | cytoplasm | 2.7.4.7 | - | -
thiamine-phosphate diphosphorylase | H+ + 2-Methyl-4-amino-5-hydroxymethylpyrimidine_diphosphate + 4-Methyl-5-2-phosphoethyl-thiazole -> Pyrophosphate + Thiamine_monophosphate | cytoplasm | 2.5.1.3 | - | -
thiamine-phosphate kinase | ATP + Thiamine_monophosphate <-> ADP + Thiamine_diphosphate | cytoplasm | 2.7.4.16 | - | -
hydroxyethylthiazole kinase | ATP + 5-2-Hydroxyethyl-4-methylthiazole <-> H+ + ADP + 4-Methyl-5-2-phosphoethyl-thiazole | cytoplasm | 2.7.1.50 | - | -
Octaprenyl-hydroxybenzoate decarboxylase | H+ + 3-Octaprenyl-4-hydroxybenzoate <-> CO2 + 2-Octaprenylphenol | cytoplasm | 4.1.1.98 | - | -
2-Octaprenylphenol hydroxylase | O2 + 2 2-Octaprenylphenol -> 2 2-Octaprenyl-6-hydroxyphenol | cytoplasm | - | - | -
2-octaprenyl-6-hydroxyphenol methylase | S-Adenosyl-L-methionine + 2-Octaprenyl-6-hydroxyphenol <-> H+ + S-Adenosyl-L-homocysteine + 2-Octaprenyl-6-methoxyphenol | cytoplasm | 2.1.1.222 | - | -
2-octaprenyl-6-methoxyphenol hydroxylase | O2 + 2-Octaprenyl-6-methoxyphenol <-> H2O + 2-octaprenyl-6-methoxy-1,4-benzoquinone | cytoplasm | - | - | -